Pathway: Folate biosynthesis - Clostridium botulinum Ba4
KEGG pathway cbi00790
Organism: Clostridium botulinum Ba4 (Prokaryotes > Bacteria > Clostridia > Clostridium)
Projected from a reference pathway through KEGG orthologs, so not all of it need apply to this organism.
Class: Metabolism > Metabolism of cofactors and vitamins

## Tetrahydrofolate biosynthesis, GTP => THF (module M00126, partly present)
1) GTP => Formamidopyrimidine nucleoside triphosphate. GTP + H2O <=> Formamidopyrimidine nucleoside triphosphate (R00428, EC 3.5.4.16). Catalysed by GTP cyclohydrolase IA: folE (CLJ_B1666).
2) Formamidopyrimidine nucleoside triphosphate => 2,5-Diaminopyrimidine nucleoside triphosphate. Formamidopyrimidine nucleoside triphosphate + H2O <=> 2,5-Diaminopyrimidine nucleoside triphosphate + Formate (R05046, EC 3.5.4.16). Catalysed by GTP cyclohydrolase IA: folE.
3) 2,5-Diaminopyrimidine nucleoside triphosphate <=> 2,5-Diamino-6-(5'-triphosphoryl-3',4'-trihydroxy-2'-oxopentyl)-amino-4-oxopyrimidine (R05048, EC 3.5.4.16). Catalysed by GTP cyclohydrolase IA: folE.
4) 2,5-Diamino-6-(5'-triphosphoryl-3',4'-trihydroxy-2'-oxopentyl)-amino-4-oxopyrimidine => 7,8-Dihydroneopterin 3'-triphosphate. 7,8-Dihydroneopterin 3'-triphosphate + H2O <=> 2,5-Diamino-6-(5'-triphosphoryl-3',4'-trihydroxy-2'-oxopentyl)-amino-4-oxopyrimidine (R04639, EC 3.5.4.16). Catalysed by GTP cyclohydrolase IA: folE.
5) 7,8-Dihydroneopterin 3'-triphosphate => Dihydroneopterin phosphate. Reaction R04638. No gene is listed for this step.
6) Dihydroneopterin phosphate => 7,8-Dihydroneopterin. Reaction R04621. No gene is listed for this step.
7) 7,8-Dihydroneopterin => 6-(Hydroxymethyl)-7,8-dihydropterin. 7,8-Dihydroneopterin <=> Glycolaldehyde + 6-(Hydroxymethyl)-7,8-dihydropterin (R03504, EC 4.1.2.25). Catalysed by dihydroneopterin aldolase / 2-amino-4-hydroxy-6-hydroxymethyldihydropteridine diphosphokinase: folK (CLJ_B0872).
8) 6-(Hydroxymethyl)-7,8-dihydropterin => 6-Hydroxymethyl-7,8-dihydropterin diphosphate. ATP + 6-(Hydroxymethyl)-7,8-dihydropterin <=> AMP + 6-Hydroxymethyl-7,8-dihydropterin diphosphate (R03503, EC 2.7.6.3). Catalysed by 2-amino-4-hydroxy-6-hydroxymethyldihydropteridine diphosphokinase: folK.
9) From the product of step 7: 6-(Hydroxymethyl)-7,8-dihydropterin => Dihydropteroate. 6-(Hydroxymethyl)-7,8-dihydropterin + 4-Aminobenzoate <=> Dihydropteroate + H2O (R03066, EC 2.5.1.15). Catalysed by dihydropteroate synthase: folP (CLJ_B0870).
10) From the product of step 8: 6-Hydroxymethyl-7,8-dihydropterin diphosphate => Dihydropteroate. 6-Hydroxymethyl-7,8-dihydropterin diphosphate + 4-Aminobenzoate <=> Diphosphate + Dihydropteroate (R03067, EC 2.5.1.15). Catalysed by dihydropteroate synthase: folP.
11) Dihydropteroate => Dihydrofolate. ATP + Dihydropteroate + L-Glutamate <=> ADP + Orthophosphate + Dihydrofolate (R02237, EC 6.3.2.12, 6.3.2.17). Catalysed by dihydrofolate synthase / folylpolyglutamate synthase: folC (CLJ_B3434).
12) Dihydrofolate <=> Tetrahydrofolate. Reaction R00936 or R00939. No gene is listed for this step.

## PreQ1 biosynthesis, GTP => 7-Aminomethyl-7-deazaguanine (module M00988, partly present)
1) GTP => Formamidopyrimidine nucleoside triphosphate. Reaction R00428 (folE), as in step 1 of module M00126.
2) Formamidopyrimidine nucleoside triphosphate => 2,5-Diaminopyrimidine nucleoside triphosphate. Reaction R05046 (folE), as in step 2 of module M00126.
3) 2,5-Diaminopyrimidine nucleoside triphosphate => 2,5-Diamino-6-(5'-triphosphoryl-3',4'-trihydroxy-2'-oxopentyl)-amino-4-oxopyrimidine. Reaction R05048 (folE), as in step 3 of module M00126.
4) 2,5-Diamino-6-(5'-triphosphoryl-3',4'-trihydroxy-2'-oxopentyl)-amino-4-oxopyrimidine => 7,8-Dihydroneopterin 3'-triphosphate. Reaction R04639 (folE), as in step 4 of module M00126.
5) 7,8-Dihydroneopterin 3'-triphosphate => 6-Carboxy-5,6,7,8-tetrahydropterin. 7,8-Dihydroneopterin 3'-triphosphate + H2O <=> 6-Carboxy-5,6,7,8-tetrahydropterin + Acetaldehyde + Triphosphate (R09959, EC 4.1.2.50). Catalysed by 6-pyruvoyltetrahydropterin/6-carboxytetrahydropterin synthase: queD (CLJ_B1664), CLJ_B0869.
6) 6-Carboxy-5,6,7,8-tetrahydropterin => 7-Carboxy-7-carbaguanine. 6-Carboxy-5,6,7,8-tetrahydropterin <=> 7-Carboxy-7-carbaguanine + Ammonia (R10002, EC 4.3.99.3). Catalysed by 7-carboxy-7-deazaguanine synthase: CLJ_B1665.
7) 7-Carboxy-7-carbaguanine => 7-Cyano-7-carbaguanine. 2 ATP + Ammonia + 7-Carboxy-7-carbaguanine <=> 2 AMP + 2 Diphosphate + 7-Cyano-7-carbaguanine (R09978, EC 6.3.4.20). Catalysed by 7-cyano-7-deazaguanine synthase: CLJ_B1667.
8) 7-Cyano-7-carbaguanine => 7-Aminomethyl-7-carbaguanine. Reaction R07605. No gene is listed for this step.

## Molybdenum cofactor biosynthesis, GTP => molybdenum cofactor (module M00880, partly present)
1) GTP => (8S)-3',8-Cyclo-7,8-dihydroguanosine 5'-triphosphate. GTP + S-Adenosyl-L-methionine + Reduced acceptor <=> (8S)-3',8-Cyclo-7,8-dihydroguanosine 5'-triphosphate + 5'-Deoxyadenosine + L-Methionine + Acceptor (R09394, EC 4.1.99.22). Catalysed by GTP 3',8-cyclase: moaA (CLJ_B2144).
2) (8S)-3',8-Cyclo-7,8-dihydroguanosine 5'-triphosphate => Precursor Z. (8S)-3',8-Cyclo-7,8-dihydroguanosine 5'-triphosphate + H2O <=> Precursor Z + Diphosphate (R11372, EC 4.6.1.17). Catalysed by cyclic pyranopterin monophosphate synthase: moaC (CLJ_B2143).
3) Precursor Z => Molybdopterin. Reaction R09395. No gene is listed for this step.
4) Molybdopterin => Adenylated molybdopterin. ATP + Molybdopterin <=> Diphosphate + Adenylated molybdopterin (R09726, EC 2.7.7.75). Catalysed by molybdopterin adenylyltransferase: mog (CLJ_B2147).
5) Adenylated molybdopterin => Molybdoenzyme molybdenum cofactor. Adenylated molybdopterin + Molybdate <=> Molybdoenzyme molybdenum cofactor + AMP + H2O (R09735, EC 2.10.1.1). Catalysed by molybdopterin molybdotransferase: CLJ_B2145, moeA (CLJ_B2146).

## Further reactions
  GTP => 2,5-Diamino-6-(5-phospho-D-ribosylamino)pyrimidin-4(3H)-one. GTP + 4 H2O <=> Formate + 2,5-Diamino-6-(5-phospho-D-ribosylamino)pyrimidin-4(3H)-one + 2 Orthophosphate (R00425, EC 3.5.4.25). Catalysed by 3,4-dihydroxy 2-butanone 4-phosphate synthase / GTP cyclohydrolase II: CLJ_B3118.
  7,8-Dihydroneopterin 3'-triphosphate => 6-Pyruvoyltetrahydropterin. 7,8-Dihydroneopterin 3'-triphosphate <=> 6-Pyruvoyltetrahydropterin + Triphosphate (R04286, EC 4.2.3.12). Catalysed by 6-pyruvoyltetrahydropterin/6-carboxytetrahydropterin synthase: queD, CLJ_B0869.
  4-(beta-D-Ribofuranosyl)aniline 5'-phosphate + 6-Hydroxymethyl-7,8-dihydropterin diphosphate => N-[(7,8-Dihydropterin-6-yl)methyl]-4-(beta-D-ribofuranosyl)aniline 5'-phosphate. 6-Hydroxymethyl-7,8-dihydropterin diphosphate + 4-(beta-D-Ribofuranosyl)aniline 5'-phosphate <=> N-[(7,8-Dihydropterin-6-yl)methyl]-4-(beta-D-ribofuranosyl)aniline 5'-phosphate + Diphosphate (R10339, EC 2.5.1.105). Catalysed by 7,8-dihydropterin-6-yl-methyl-4-(beta-D-ribofuranosyl)aminobenzene 5'-phosphate synthase: CLJ_B0598, CLJ_B2599, CLJ_B1113.
  Tetrahydrofolate <=> THF-L-glutamate. ATP + Tetrahydrofolate + L-Glutamate <=> ADP + Orthophosphate + THF-L-glutamate (R00942, EC 6.3.2.17). Catalysed by dihydrofolate synthase / folylpolyglutamate synthase: folC.
  Molybdoenzyme molybdenum cofactor => Cytidylyl molybdenum cofactor. Molybdoenzyme molybdenum cofactor + CTP <=> Cytidylyl molybdenum cofactor + Diphosphate (R11582, EC 2.7.7.76). Catalysed by molybdenum cofactor cytidylyltransferase: CLJ_B3083, CLJ_B3145.
  THF-polyglutamate <=> THF-polyglutamate. ATP + THF-polyglutamate(n) + L-Glutamate <=> ADP + Orthophosphate + THF-polyglutamate(n+1) (R04241, EC 6.3.2.17). Catalysed by dihydrofolate synthase / folylpolyglutamate synthase: folC.

## Compounds on the reference map, across all species
GTP; Tetrahydrofolate; 5-Phospho-alpha-D-ribose 1-diphosphate; 4-Hydroxybenzoate; Chorismate; Glycolaldehyde; Dihydrobiopterin; Tetrahydrobiopterin; Dihydrofolate; Folate; 4-Aminobenzoate; Sepiapterin; Dihydropteroate; 5,6,7,8-Tetrahydromethanopterin; 6-(Hydroxymethyl)-7,8-dihydropterin; 2,5-Diamino-6-(5-phospho-D-ribosylamino)pyrimidin-4(3H)-one; Pyrimidodiazepine; 7,8-Dihydrobiopterin; THF-polyglutamate; 6-Pyruvoyltetrahydropterin; 6-Lactoyl-5,6,7,8-tetrahydropterin; 6-Hydroxymethyl-7,8-dihydropterin diphosphate; 7,8-Dihydroneopterin; 7,8-Dihydroneopterin 3'-triphosphate; Formamidopyrimidine nucleoside triphosphate; 2,5-Diaminopyrimidine nucleoside triphosphate; Molybdopterin; Dihydroneopterin phosphate; Neopterin; 7,8-Dihydromethanopterin; 2,5-Diamino-6-(5'-triphosphoryl-3',4'-trihydroxy-2'-oxopentyl)-amino-4-oxopyrimidine; Biopterin; THF-L-glutamate; 4-Amino-4-deoxychorismate; 4a-Hydroxytetrahydrobiopterin; 7-Cyano-7-carbaguanine; 7-Aminomethyl-7-carbaguanine; Molybdoenzyme molybdenum cofactor; Precursor Z; Tetrahydrosarcinapterin; Adenylated molybdopterin; Guanylyl molybdenum cofactor; 6-Carboxy-5,6,7,8-tetrahydropterin; 7-Carboxy-7-carbaguanine; L-threo-Tetrahydrobiopterin; 4-(beta-D-Ribofuranosyl)aniline 5'-phosphate; N-[(7,8-Dihydropterin-6-yl)methyl]-4-(beta-D-ribofuranosyl)aniline 5'-phosphate; 7,8-Dihydroneopterin 2'-phosphate; 7,8-Dihydroneopterin 2',3'-cyclic phosphate; 5,6,7,8-Tetrahydromonapterin; 7,8-Dihydromonapterin; 7,8-Dihydroxanthopterin; 7,8-Dihydromonapterin 3'-triphosphate; 4-(beta-D-Ribofuranosyl)phenol 5'-phosphate; (8S)-3',8-Cyclo-7,8-dihydroguanosine 5'-triphosphate; Cytidylyl molybdenum cofactor; Thio-molybdenum cofactor; 6-(1'-Hydroxy-2'-oxopropyl)-tetrahydropterin

## Related pathways
  Purine metabolism; Benzoate degradation; Phenylalanine, tyrosine and tryptophan biosynthesis; One carbon pool by folate; Methane metabolism
